Cardiolipin Biosynthesis CL(10:0/14:1(9Z)/14:1(9Z)/26:1(11Z)) (SMP0003734, PW004532)

Organism: Saccharomyces cerevisiae
Category: Metabolite Pathway / Metabolic

Description
The biosynthesis of cardiolipin (CL) begins in the endoplasmic reticulum. Glycerone phosphate interacts with an NADPH resulting in the release of NADP and glycerol 3-phosphate. Glycerol 3-phosphate reacts with glycerol-3-phosphate O-acyltransferase resulting in the release of 1-acyl-sn-glycerol 3-phosphate (lysophosphatidic acid or LysoPA). The resulting compound reacts with an acyl-CoA via lysophosphatidate acyltransferase, resulting in the release of a phosphatidic acid (PA or 1,2-diacyl-sn-glycerol 3-phosphate). Phosphatidic acid is transported to the mitochondrial outer membrane. Once in, it gets transported into the mitochondrial inner membrane. The phosphatidic acid reacts with cytidine triphosphate through a phosphatidate cytidyltransferase resulting in the release of a CDP-diacylglycerol (CDP-DG). The resulting compound reacts with a glycerol 3-phosphate through a CDP-diacylglycerol-glycerol-3-phosphate 3-phosphatidyltransferase resulting in the release of cytidine monophosphate and phosphatidylglycerophosphate (PGP). PGP reacts with phosphatidylglycerophosphatase GEP4 resulting in the release of phosphatidylglycerol (PG). PG reacts with a CDP-DG through a cardiolipin synthase resulting in the release of CL and cytidine monophosphate. Cardiolipin remodelling begins with the removal of an acyl chain to form 1-monolysocardiolipin (1-MLCL) via the lipase Cld1p. This is followed by the enzyme Taz1p transferring an acyl chain from a phospholipid (e.g. phosphatidylcholine) to reform cardiolipin.

Steps
1. Hydrogen Ion + Glycerone phosphate + NADPH => NADP + Glycerol 3-phosphate
2. (2E)-Hexadecenoyl-CoA + Glycerol 3-phosphate => Coenzyme A + 1-palmitoylglycerol 3-phosphate; catalysed by Glycerol-3-phosphate O-acyltransferase (GPT2, SCT1)
3. Palmityl-CoA + 1-palmitoylglycerol 3-phosphate => Coenzyme A + PA(10:0/14:1(9Z)); catalysed by oleoyl-CoA: lysophosphatidate acyltransferase (LOA1, ALE1, TGL4, SLC1, TGL5)
4. Transport: PA(10:0/14:1(9Z)) [Endoplasmic Reticulum] => PA(10:0/14:1(9Z)) [Mitochondrial Outer Membrane]; transporter: ERMES COMPLEX (MMM1, MDM12, MDM10, MDM34)
5. Transport: PA(10:0/14:1(9Z)) [Mitochondrial Outer Membrane] => PA(10:0/14:1(9Z)) [Inner Membrane]; transporter: Ups1/Mdm35p heterodimer (UPS1, MDM35)
6. Cytidine triphosphate + PA(10:0/14:1(9Z)) + Hydrogen Ion => CDP-DG(10:0/14:1(9Z)) + Pyrophosphate; catalysed by Phosphatidate cytidylyltransferase (CDS1, TAM41); EC 2.7.7.41
7. CDP-DG(10:0/14:1(9Z)) + Glycerol 3-phosphate => Cytidine monophosphate + PGP(16:0/16:0) + Hydrogen Ion; catalysed by CDP-diacylglycerol--glycerol-3-phosphate 3-phosphatidyltransferase (PGS1); EC 2.7.8.5
8. Water + PGP(16:0/16:0) => PG(16:0/16:0) + Phosphate; catalysed by Phosphatidylglycerophosphatase GEP4, mitochondrial (GEP4); EC 3.1.3.27
9. PG(16:0/16:0) + CDP-DG(14:1(9Z)/26:1(11Z)) => Cytidine monophosphate + CL(10:0/14:1(9Z)/14:1(9Z)/26:1(11Z)) + Hydrogen Ion; catalysed by Cardiolipin synthase (CMP-forming) (CRD1); EC 2.7.8.41
10. CL(10:0/14:1(9Z)/14:1(9Z)/26:1(11Z)) => CL(10:0/14:1(9Z)/14:1(9Z)/26:1(11Z)) (the change is not specified)
11. CL(10:0/14:1(9Z)/14:1(9Z)/26:1(11Z)) => 1-MLCL(0:0/16:0/16:0/16:0); catalysed by lipase Cldp1 (CENPK1137D_3078)
12. 1-MLCL(0:0/16:0/16:0/16:0) => 2-MLCL(16:0/16:0/16:0/0:0)
13. 2-MLCL(16:0/16:0/16:0/0:0) => 2-MLCL(16:0/16:0/16:0/0:0) (the change is not specified)
14. 2-MLCL(16:0/16:0/16:0/0:0) => CL(10:0/14:1(9Z)/14:1(9Z)/26:1(11Z)); catalysed by transacylase Taz1p (CENPK1137D_1833)

Proteins
Glycerol-3-phosphate O-acyltransferase 2 (GPT2, P36148); Glycerol-3-phosphate O-acyltransferase 1 (SCT1, P32784); acyl-CoA:lyso-phospholipid acyltransferase (ALE1, Q08548); Probable 1-acyl-sn-glycerol-3-phosphate acyltransferase (SLC1, P33333); Lipase 4 (TGL4, P36165); Lysophosphatidic acid:oleoyl-CoA acyltransferase 1 (LOA1, Q06508); Lipase 5 (TGL5, Q12043); CDP-diacylglycerol--glycerol-3-phosphate 3-phosphatidyltransferase (PGS1, P25578); Phosphatidate cytidylyltransferase, mitochondrial (TAM41, P53230); Phosphatidylglycerophosphatase GEP4, mitochondrial (GEP4, P38812); Protein UPS1, mitochondrial (UPS1, Q05776); Mitochondrial distribution and morphology protein 34 (MDM34, P53083); Phosphatidate cytidylyltransferase (CDS1, P38221); Mitochondrial distribution and morphology protein 35 (MDM35, O60200); Maintenance of mitochondrial morphology protein 1 (MMM1, P41800); Mitochondrial distribution and morphology protein 10 (MDM10, P18409); Mitochondrial distribution and morphology protein 12 (MDM12, Q92328); Cardiolipin synthase (CMP-forming) (CRD1, Q07560); lipase Cldp1 (CENPK1137D_3078, N1P9W4); transacylase Taz1p (CENPK1137D_1833, N1NWI7)

Metabolites
(2E)-Hexadecenoyl-CoA; 1-MLCL(0:0/16:0/16:0/16:0); 1-palmitoylglycerol 3-phosphate; 2-MLCL(16:0/16:0/16:0/0:0); CDP-DG(10:0/14:1(9Z)); CDP-DG(14:1(9Z)/26:1(11Z)); CL(10:0/14:1(9Z)/14:1(9Z)/26:1(11Z)); Coenzyme A; Cytidine monophosphate; Cytidine triphosphate; Glycerol 3-phosphate; Glycerone phosphate; Hydrogen Ion; NADP; NADPH; PA(10:0/14:1(9Z)); PG(16:0/16:0); PGP(16:0/16:0); Palmityl-CoA; Phosphate; Pyrophosphate; Water

References
PMID 8196651, PMID 7961476, PMID 15210723, PMID 7476212, PMID 8789261, PMID 9169874, PMID 11544256, PMID 8196765, PMID 24374639, PMID 7608137, PMID 1332308, PMID 8972579, PMID 8203164